lane121s003964_megahit (franciscozorrilla/soil_auxo): Folate Metabolism
Organism: an organism or community that the file does not name
12 reactions and 15 genes.
The model file names no subsystems; reactions are grouped by the subsystem or pathway that their identifiers have in BiGG, VMH, KEGG or MetaCyc, so a group may be only a fragment of its pathway.

1. Alkaline phosphatase  Dihydroneopterin, EC 3.1.3.1
   2-Amino-4-hydroxy-6-(erythro-1,2,3-trihydroxypropyl)dihydropteridine triphosphate + 3 H2O → Dihydroneopterin + 2 H+ + 3 Phosphate  (cytosol)
   Genes: k141_77_flag_1_multi_352_9859_len_598219_262 or k141_77_flag_1_multi_352_9859_len_598219_548

2. Folate reductase, EC 1.5.1.3
   Folate + NADPH + H+ → 7,8-Dihydrofolate + NADP+  (cytosol)
   Genes: k141_73_flag_0_multi_308_3876_len_1381611_963

3. Aminomethyltransferase, EC 2.1.2.10
   5-Formyltetrahydrofolate + H+ → H2O + 5,10-Methenyltetrahydrofolate  (cytosol)
   Genes: k141_73_flag_0_multi_308_3876_len_1381611_652

4. Methenyltetrahydrofolate cyclohydrolase, EC 1.5.1.15, 3.5.4.9
   H2O + 5,10-Methenyltetrahydrofolate ⇌ 10-Formyltetrahydrofolate + H+  (cytosol)
   Genes: k141_73_flag_0_multi_308_3876_len_1381611_715

5. Formyltetrahydrofolate deformylase, EC 3.5.1.10
   10-Formyltetrahydrofolate + H2O → Formate + H+ + 5,6,7,8-Tetrahydrofolate  (cytosol)
   Genes: k141_77_flag_1_multi_352_9859_len_598219_88

6. Glycine Cleavage System, EC 1.4.4.2, 1.8.1.4, 2.1.2.10
   Glycine + NAD+ + 5,6,7,8-Tetrahydrofolate → CO2 + 5,10-Methylenetetrahydrofolate + NADH + Ammonium  (cytosol)
   Genes: k141_69_flag_0_multi_326_6397_len_235644_83 or (k141_73_flag_0_multi_308_3876_len_1381611_675 and k141_73_flag_0_multi_308_3876_len_1381611_677)

7. Methylenetetrahydrofolate dehydrogenase (NADP), EC 1.5.1.5
   5,10-Methylenetetrahydrofolate + NADP+ ⇌ 5,10-Methenyltetrahydrofolate + NADPH  (cytosol)
   Genes: k141_73_flag_0_multi_308_3876_len_1381611_715

8. 5 10 methylenetetrahydrofolatereductase  NADPH, EC 1.5.1.20
   2 H+ + 5,10-Methylenetetrahydrofolate + NADPH → 5-Methyltetrahydrofolate + NADP+  (cytosol)
   Genes: k141_73_flag_0_multi_308_3876_len_1381611_1343

9. 5 formethyltetrahydrofolate cyclo ligase, EC 6.3.3.2
   5-Formyltetrahydrofolate + ATP → ADP + 5,10-Methenyltetrahydrofolate + Phosphate  (cytosol)
   Genes: k141_73_flag_0_multi_308_3876_len_1381611_652

10. Glycolaldehyde dehydrogenase, EC 1.2.1.21
   Glycolaldehyde + H2O + NAD+ → Glycolate + 2 H+ + NADH  (cytosol)
   Genes: k141_37_flag_0_multi_311_3333_len_968611_30 or k141_37_flag_0_multi_311_3333_len_968611_422 or k141_69_flag_0_multi_326_6397_len_235644_86

11. 2-amino-4-hydroxy-6-hydroxymethyldihydropteridine diphosphokinase
   2 Amino 4 hydroxy 6 hydroxymethyl 7 8 dihydropteridine + ATP → 2 Amino 4 hydroxy 6 hydroxymethyl 7 8 dihydropteridine diphosphate + AMP + H+  (cytosol)
   Genes: k141_52_flag_0_multi_355_8391_len_53096_4

12. Dihydropteroate synthase, EC 2.5.1.15
   2 Amino 4 hydroxy 6 hydroxymethyl 7 8 dihydropteridine diphosphate + 4-Aminobenzoate → Dihydropteroate + Diphosphate  (cytosol)
   Genes: k141_52_flag_0_multi_355_8391_len_53096_6